One subsystem of AGORA2 Escherichia coli KO11, a genome-scale metabolic model of Escherichia coli KO11, version 2.01: 12 reactions and 8 genes.

1. Cytosine Deaminase, EC 3.5.4.1
   cytosine + H2O + H+ → Ammonium + uracil  (cytosol)
   Genes: KO11_RS22905
   Rhea 20608; KEGG R00974; MetaNetX MNXR96927

2. Pyrimidine-Nucleoside Phosphorylase (Uracil), EC 2.4.2.2, 2.4.2.3
   phosphate + Uridine ⇌ alpha-D-Ribose 1-phosphate + uracil  (cytosol)
   Genes: KO11_RS04395
   Rhea 24391; KEGG R01876; MetaNetX MNXR103377

3. DUTP Diphosphatase, EC 3.6.1.-, 3.6.1.23, 3.6.1.9
   dUTP + H2O → dUMP + H+ + Diphosphate  (cytosol)
   Genes: KO11_RS04760
   Rhea 10251; KEGG R02100; MetaNetX MNXR97822

4. 5-Nucleotidase (dUMP), EC 3.1.3.5, 3.1.3.89
   dUMP + H2O → Deoxyuridine + phosphate  (cytosol)
   Genes: (KO11_RS22185 or KO11_RS24025) or KO11_RS09690
   Rhea 29358; KEGG R02102; MetaNetX MNXR102028

5. 5-Methylcytosine aminohydrolase, EC 3.5.4.1
   5-Methylcytosine + H2O + H+ → Ammonium + Thymine  (cytosol)
   Genes: KO11_RS22905
   MetaNetX MNXR83288

6. Thymidine Phosphorylase, EC 2.4.2.2, 2.4.2.4
   phosphate + Thymidine ⇌ 2-Deoxy-D-ribose 1-phosphate + Thymine  (cytosol)
   Genes: KO11_RS24620
   KEGG R01570; MetaNetX MNXR104887

7. 5-Nucleotidase (UMP), EC 3.1.3.5
   H2O + UMP → phosphate + Uridine  (cytosol)
   Genes: KO11_RS24025 or KO11_RS22185
   Rhea 29362; KEGG R00963; MetaNetX MNXR102032

8. 5-Nucleotidase (dCMP), EC 3.1.3.5, 3.1.3.89
   dCMP + H2O → Deoxycytidine + phosphate  (cytosol)
   Genes: KO11_RS22185 or KO11_RS24025
   Rhea 29366; KEGG R01664; MetaNetX MNXR102033

9. Deoxycytidine Deaminase, EC 3.5.4.5
   Deoxycytidine + H2O + H+ → Deoxyuridine + Ammonium  (cytosol)
   Genes: KO11_RS12510
   Rhea 13436; KEGG R02485; MetaNetX MNXR97207

10. 5-Nucleotidase (CMP), EC 3.1.3.5, 3.1.3.91
   CMP + H2O → Cytidine + phosphate  (cytosol)
   Genes: KO11_RS22185 or KO11_RS24025
   Rhea 29370; KEGG R00511; MetaNetX MNXR102034

11. Cytidine Deaminase, EC 3.5.4.5
   Cytidine + H2O + H+ → Ammonium + Uridine  (cytosol)
   Genes: KO11_RS12510
   Rhea 16072; KEGG R01878; MetaNetX MNXR97039

12. 5-Nucleotidase (dTMP), EC 3.1.3.35, 3.1.3.5, 3.1.3.89
   dTMP + H2O → phosphate + Thymidine  (cytosol)
   Genes: KO11_RS24025 or KO11_RS22185
   Rhea 11083; KEGG R01569; MetaNetX MNXR102035

Genes: KO11_RS22905, KO11_RS12510, KO11_RS04760, KO11_RS22185, KO11_RS24025, KO11_RS09690, KO11_RS04395, KO11_RS24620

Subsystem: Pyrimidine catabolism